A KEGG organism pathway
Organism: Pseudomonas chlororaphis subsp. piscium (Prokaryotes > Bacteria > other Gammaproteobacteria > Pseudomonas)
Derived from the reference map by orthology, which does not show that the pathway is active here.
Only part of this genome's gene assignments is listed here.

Reactions:
* Daidzin => Daidzein. Daidzin + H2O <=> Daidzein + beta-D-Glucose (R13051, EC 3.2.1.21). Catalysed by beta-glucosidase: C4K32_1442.
* Genistin => Genistein. Genistin + H2O <=> Genistein + beta-D-Glucose (R13052, EC 3.2.1.21). Catalysed by beta-glucosidase: C4K32_1442.
* Isoquercitrin => Quercetin. Isoquercitrin + H2O <=> Quercetin + beta-D-Glucose (R13065, EC 3.2.1.21). Catalysed by beta-glucosidase: C4K32_1442.
* Naringenin 7-O-beta-D-glucoside => Naringenin. Naringenin 7-O-beta-D-glucoside + H2O <=> Naringenin + beta-D-Glucose (R13081, EC 3.2.1.21). Catalysed by beta-glucosidase: C4K32_1442.

The pathway described above: Degradation of flavonoids - Pseudomonas chlororaphis subsp. piscium
KEGG pathway pchp00946
Class: Metabolism > Biosynthesis of other secondary metabolites

Flavonoids are polyphenolic compounds with the C6-C3-C6 skeleton structure. Natural flavonoids, including their O-glycoside and C-glycoside forms, are synthesized as plant secondary metabolites and thus ubiquitously found in foods of plant origin. Because of the potential health benefits of dietary flavonoids, there has been much interest in characterizing the involvement of gut microbiome and identifying key metabolites and their interactions. For example, equol metabolized from soy products is known to have estrogenic activity.
